One subsystem of 515619.6 (emmamglass/Bacterial_Pathogens_GENRE_Database), a genome-scale metabolic model of Agathobacter rectalis ATCC 33656: 43 reactions and 53 genes.
The model file names no subsystems; reactions are grouped by the subsystem or pathway that their identifiers have in BiGG, VMH, KEGG or MetaCyc, so a group may be only a fragment of its pathway.
Gene identifiers with a prefix, such as ere:EUBREC_1827, appear to be sequence matches in KEGG and can belong to other species.

1. L-threonine-O-3-phosphate carboxy-lyase, EC 4.1.1.81
   L-Threonine phosphate + H+ => (R)-1-Aminopropan-2-yl phosphate + CO2  (cytosol)
   Genes: ere:EUBREC_1827 or ere:EUBREC_1919

2. Adenosylcobinamide-Phosphate Synthase, EC 6.3.1.10
   Adenosylcobyric acid + ATP + (R)-1-Aminopropan-2-yl phosphate <=> Adenosyl cobinamide phosphate + ADP + Phosphate + H+  (cytosol)
   Genes: ere:EUBREC_1920 or thv:ADU37_CDS17790

3. rxn04413, EC 2.7.1.156
   GTP + Adenosyl cobinamide <=> GDP + H+ + Adenosyl cobinamide phosphate  (cytosol)
   Genes: ere:EUBREC_1924 or ere:EUBREC_1922

4. Adenosyl cobinamide phosphate guanyltransferase, EC 2.7.7.62
   GTP + Adenosyl cobinamide phosphate <=> Adenosylcobinamide-GDP + PPi  (cytosol)
   Genes: ere:EUBREC_1924 or ere:EUBREC_1922

5. Cobs, EC 2.7.8.26
   alpha-Ribazole + Adenosylcobinamide-GDP <=> Calomide + H+ + GMP  (cytosol)
   Genes: ert:EUR_15690

6. Atp:Cob(I)Alamin Co-Beta-Adenosyltransferase, EC 2.5.1.17
   Cbl + ATP <=> Calomide + Triphosphate  (cytosol)
   Genes: bhu:bhn_I2163 or ert:EUR_26050

7. ATP:cobinamide Cobeta-adenosyltransferase, EC 2.5.1.17
   Cobinamide + ATP <=> Triphosphate + Adenosyl cobinamide  (cytosol)
   Genes: bhu:bhn_I2163 or ert:EUR_26050

8. ATP:cob(I)yrinic acid-a,c-diamide Cobeta-adenosyltransferase, EC 2.5.1.17
   Cob(I)yrinate diamide + ATP <=> Adenosyl cobyrinate diamide + Triphosphate  (cytosol)
   Genes: bhu:bhn_I2163 or ert:EUR_26050

9. adenosylcobyric acid synthase (glutamine-hydrolysing), EC 6.3.5.10
   4 H2O + 4 ATP + 4 L-Glutamine + Adenosyl cobyrinate diamide <=> Adenosylcobyric acid + 4 ADP + 4 Phosphate + 4 L-Glutamate + 4 H+  (cytosol)
   Genes: ere:EUBREC_1926

10. Cobyrinate:L-Glutamine Amido-Ligase (Adp-Forming), EC 6.3.5.11
   Cobyrinate + 2 H2O + 2 ATP + 2 L-Glutamine <=> Cob(II)yrinate diamide + 2 ADP + 2 Phosphate + 2 L-Glutamate + 2 H+  (cytosol)
   Genes: ere:EUBREC_1912

11. rxn06887, EC 6.3.5.9
   Hydrogenobyrinate + 2 H2O + 2 ATP + 2 L-Glutamine <=> Hydrogenobyrinate diamide + 2 ADP + 2 Phosphate + 2 L-Glutamate + 2 H+  (cytosol)
   Genes: ere:EUBREC_1912

12. Glutamate--Trna Ligase, EC 6.1.1.17, 6.1.1.24
   tRNA-Glu + ATP + L-Glutamate <=> L-Glutamyl-tRNA-Glu + PPi + AMP + H+  (cytosol)
   Genes: ert:EUR_14060

13. Hydrogenobyrinic-Acid-A,C-Diamide:Cobalt Cobalt-Ligase (Adp-Forming), EC 6.6.1.2
   H2O + ATP + Co2+ + Hydrogenobyrinate diamide <=> ADP + Phosphate + 5 H+ + Cob(II)yrinate diamide  (cytosol)
   Genes: ruk:A4V00_03225 or aja:AJAP_07400

14. adenosylcobyric acid:(R)-1-aminopropan-2-ol ligase (ADP-forming), EC 6.3.1.10
   1-Aminopropan-2-ol + ATP + Adenosylcobyric acid <=> ADP + Phosphate + H+ + Adenosyl cobinamide  (cytosol)
   Genes: ere:EUBREC_1920 or thv:ADU37_CDS17790

15. Adenosyl cobinamide kinase, EC 2.7.1.156
   Adenosyl cobinamide + ATP <=> Adenosyl cobinamide phosphate + ADP + H+  (cytosol)
   Genes: ere:EUBREC_1924 or ere:EUBREC_1922

16. rxn11665
   Mg-Protoporphyrin IX 13-monomethyl ester + H2O + A <=> 13(1)-Hydroxy-Mg-protoporphyrin IX 13-monomethyl ester + AH2  (cytosol)
   Genes: pft:JBW_01267 or dto:TOL2_C35430 or bfm:BP422_03315 or metz:METMT2_0097 or dov:DSCO28_16540 or pft:JBW_01247

17. rxn11666
   13(1)-Hydroxy-Mg-protoporphyrin IX 13-monomethyl ester + A <=> 13(1)-Oxo-Mg-protoporphyrin IX 13-monomethyl ester + AH2  (cytosol)
   Genes: pft:JBW_01267 or dto:TOL2_C35430 or bfm:BP422_03315 or metz:METMT2_0097 or dov:DSCO28_16540 or pft:JBW_01247

18. rxn11667
   13(1)-Oxo-Mg-protoporphyrin IX 13-monomethyl ester + A <=> Divinylprotochlorophyllide + AH2  (cytosol)
   Genes: pft:JBW_01267 or dto:TOL2_C35430 or bfm:BP422_03315 or metz:METMT2_0097 or dov:DSCO28_16540 or pft:JBW_01247

19. S-Adenosyl-L-methionine:precorrin-3B C17-methyltransferase, EC 2.1.1.131
   Precorrin 3B + S-Adenosyl-L-methionine <=> Precorrin 4 + S-Adenosyl-homocysteine + 2 H+  (cytosol)
   Genes: fgo:C4N16_00305 or ere:EUBREC_1914

20. precorrin-3B C17-methyltransferase, EC 2.1.1.131
   Cobalt-precorrin 3 + S-Adenosyl-L-methionine <=> Cobalt-precorrin 4 + S-Adenosyl-homocysteine + H+  (cytosol)
   Genes: fgo:C4N16_00305 or ere:EUBREC_1914

21. S-Adenosyl-L-methionine:precorrin-4 C20-methyltransferase, EC 2.1.1.130
   Precorrin 2 + S-Adenosyl-L-methionine <=> Precorrin 3A + S-Adenosyl-homocysteine + H+  (cytosol)
   Genes: ere:EUBREC_1133

22. S-adenosyl-L-methionine:cobalt-factor-II C20-methyltransferase, EC 2.1.1.151
   S-Adenosyl-L-methionine + Cobalt-precorrin 2 <=> Cobalt-factor III + S-Adenosyl-homocysteine + H+  (cytosol)
   Genes: ere:EUBREC_1133

23. S-Adenosyl-L-Methionine:Cobalt-Precorrin-5B (C1)-Methyltransferase, EC 2.1.1.195
   Cobalt-precorrin 5B + S-Adenosyl-L-methionine <=> Cobalt-precorrin 6 + S-Adenosyl-homocysteine + H+  (cytosol)
   Genes: shi:Shel_21220 or fpa:FPR_29210 or ere:EUBREC_1917 or fpr:FP2_02770 or pth:PTH_0951

24. S-adenosyl-L-methionine:precorrin-4 C11 methyltransferase, EC 2.1.1.133
   S-Adenosyl-L-methionine + Precorrin 4 <=> Precorrin 5 + S-Adenosyl-homocysteine + H+  (cytosol)
   Genes: ere:EUBREC_1916

25. Precorrin-4 C11-Methyltransferase, EC 2.1.1.133
   S-Adenosyl-L-methionine + Cobalt-precorrin 4 <=> Cobalt-precorrin 5 + S-Adenosyl-homocysteine  (cytosol)
   Genes: ere:EUBREC_1916

26. Uroporphyrinogen Methyltransferase, EC 2.1.1.107
   2 S-Adenosyl-L-methionine + UroporphyrinogenIII <=> 2 S-Adenosyl-homocysteine + H+ + Precorrin 2  (cytosol)
   Genes: ere:EUBREC_0904

27. S-Adenosyl-L-Methionine:1-Precorrin-6Y C5,15-Methyltransferase (C-12-Decarboxylating), EC 2.1.1.132
   Precorrin 6B + 2 S-Adenosyl-L-methionine <=> Precorrin 8 + CO2 + 2 S-Adenosyl-homocysteine + 2 H+  (cytosol)
   Genes: ere:EUBREC_1913

28. rxn07588, EC 2.1.1.-, 2.1.1.132
   S-Adenosyl-L-methionine + Cobalt-precorrin 6B <=> Cobalt-precorrin 7 + S-Adenosyl-homocysteine + H+  (cytosol)
   Genes: mbn:Mboo_1230

29. Precorrin 8X 11,12-methylmutase, EC 5.4.1.2, 5.4.99.61
   3 H+ + Precorrin 8 <=> Hydrogenobyrinate  (cytosol)
   Genes: glp:Glo7428_4217 or ere:EUBREC_1918

30. S-Adenosyl-L-methionine:uroporphyrin-III C-methyltransferase, EC 1.3.1.76
   NAD + Precorrin 2 <=> NADH + 2 H+ + Sirohydrochlorin  (cytosol)
   Genes: ere:EUBREC_0902

31. Anaerobic Cobalt Chelatase, EC 4.99.1.3
   Co2+ + Sirohydrochlorin <=> Cobalt-precorrin 2 + 2 H+  (cytosol)
   Genes: ere:EUBREC_1931 or rho:RHOM_08995 or kal:KALB_1452

32. Sirohydrochlorin Ferrochelatase, EC 4.99.1.4
   Fe2+ + Sirohydrochlorin <=> Siroheme + 2 H+  (cytosol)
   Genes: ere:EUBREC_0902

33. Cobalt-Precorrin5A Hydrolase, EC 3.7.1.12
   H2O + Cobalt-precorrin 5 <=> H+ + Acetaldehyde + Cobalt-precorrin 5B  (cytosol)
   Genes: ere:EUBREC_1915

34. CobT, EC 2.4.2.21
   Dimethylbenzimidazole + Nicotinate ribonucleotide <=> alpha-Ribazole 5'-phosphate + H+ + Niacin  (cytosol)
   Genes: ere:EUBREC_1925 or rix:RO1_12860

35. alpha-ribazole 5-phosphate phosphatase, EC 3.1.3.73
   H2O + alpha-Ribazole 5'-phosphate => alpha-Ribazole + Phosphate  (cytosol)
   Genes: ctc:CTC_00717 or thep:DYI95_010310 or ere:EUBREC_1921

36. Atp-Dependent Ferredoxin:Protochlorophyllide-A 7,8-Oxidoreductase, EC 1.18.-.-, 1.3.7.7
   Protochlorophyllide + H2O + ATP + H+ <=> Chlorophyllide + ADP + Phosphate  (cytosol)
   Genes: cau:Caur_2554 or hha:Hhal_1634

37. (S)-4-Amino-5-oxopentanoate 4,5-aminomutase, EC 5.4.3.8
   L-Glutamate1-semialdehyde <=> 5-Aminolevulinate  (cytosol)
   Genes: nah:F5544_08375

38. Coproporphyrinogen-Iii:S-Adenosyl-L-Methionine Oxidoreductase(Decarboxylating), EC 1.3.98.3, 1.3.99.22
   CoproporphyrinogenIII + 2 S-Adenosyl-L-methionine <=> ProtoporphyrinogenIX + 2 5'-Deoxyadenosine + 2 CO2 + 2 L-Methionine  (cytosol)
   Genes: rix:RO1_07730 or bson:S101395_03773

39. protoporphyrinogen IX:menaquinone oxidoreductase, EC 1.3.5.3
   ProtoporphyrinogenIX + 3 mql7 <=> Protoporphyrin + 3 Menaquinol  (cytosol)
   Genes: meth:MBMB1_0263

40. Magnesium-protoporphyrin IX chelatase, EC 6.6.1.1
   Mg + Protoporphyrin + H2O + ATP <=> Mg-protoporphyrin IX + ADP + Phosphate + 3 H+  (cytosol)
   Genes: mka:MK0192 or rbh:B4966_14470

41. precorrin-8X methylmutase, EC 5.4.1.2, 5.4.99.60
   Cobalt-precorrin 8 <=> H+ + Cobyrinate  (cytosol)
   Genes: glp:Glo7428_4217 or ere:EUBREC_1918

42. (4-[2-carboxyethyl]-3-[carboxymethyl]pyrrol-2-yl)methyltransferase (hydrolysing), EC 2.5.1.61, 4.3.1.8
   4 Porphobilinogen + H2O => 4 NH3 + Hydroxymethylbilane  (cytosol)
   Genes: ere:EUBREC_0903

43. Hydroxymethylbilane hydro-lyase(cyclizing), EC 4.2.1.75
   Hydroxymethylbilane <=> UroporphyrinogenIII + H2O  (cytosol)
   Genes: ere:EUBREC_0904

Subsystem: Porphyrin and chlorophyll metabolism